One subsystem of 1946016.0 (lanl/friendlyNets), a genome-scale metabolic model of Alistipes sp. UBA936: 11 reactions and 4 genes.
The model file names no subsystems; reactions are grouped by the subsystem or pathway that their identifiers have in BiGG, VMH, KEGG or MetaCyc, so a group may be only a fragment of its pathway.

reaction | equation | compartment | EC | gene rule | PMID
L-Tyrosine:2-oxoglutarate aminotransferase | 2-Oxoglutarate + L-Tyrosine <-> L-Glutamate + p-hydroxyphenylpyruvate | cytosol | 2.6.1.1, 2.6.1.5, 2.6.1.57 | MCX4300741.1 or MCX4300741.1 or MCX4300741.1 or MCX4301076.1 or MCX4301385.1 | -
chorismate pyruvate-lyase (4-hydroxybenzoate-forming) | Chorismate -> 4-Hydroxybenzoate + Pyruvate | cytosol | 4.1.3.40 | - | -
all-trans-octaprenyl-diphosphate:4-hydroxybenzoate 3-octaprenyltransferase | 4-Hydroxybenzoate + Farnesylfarnesylgeraniol -> 3-Octaprenyl-4-hydroxybenzoate + PPi + H+ | cytosol | 2.5.1.-, 2.5.1.39 | - | -
Chorismate hydroxymutase | Chorismate -> Isochorismate | cytosol | 5.4.4.2, 5.4.99.6 | - | -
2-succinyl-5-enolpyruvyl-6-hydroxy-3-cyclohexene-1-carboxylate synthase | Isochorismate + 2-Oxoglutarate + H+ -> CO2 + 2-Succinyl-5-enolpyruvyl-6-hydroxy-3-cyclohexene-1-carboxylate | cytosol | 2.2.1.9 | - | -
2-succinyl-6-hydroxy-2,4-cyclohexadiene-1-carboxylate synthase | 2-Succinyl-5-enolpyruvyl-6-hydroxy-3-cyclohexene-1-carboxylate -> SHCHC + Pyruvate | cytosol | 4.2.99.20 | - | -
(1R,6R)-6-hydroxy-2-succinylcyclohexa-2,4-diene-1-carboxylate hydrolyase (2-succinylbenzoate-forming) | SHCHC -> H2O + Succinylbenzoate | cytosol | 4.2.1.113 | - | -
O-Succinylbenzoate:CoA ligase (AMP-forming) | Succinylbenzoate + ATP + CoA -> PPi + AMP + H+ + Succinylbenzoyl-CoA | cytosol | 6.2.1.26 | - | -
rxn03396 | 2-Octaprenyl-6-methoxyphenol + NADPH + O2 -> H2O + NADP + H+ + 2-Octaprenyl-6-methoxy-1,4-benzoquinone | cytosol | 1.14.13.- | - | -
rxn03397_c0 | 2-Octaprenyl-6-methoxy-1,4-benzoquinone + S-Adenosyl-L-methionine -> 2-Octaprenyl-3-methyl-6-methoxy-1,4-benzoquinone + S-Adenosyl-homocysteine + H+ | cytosol | 2.1.1.201 | MCX4300805.1 | -
2-Octaprenyl-3-methyl-6-methoxy-1,4-benzoquinone ,NADPH2:oxygen oxidoreductase | NADPH + O2 + H+ + 2-Octaprenyl-3-methyl-6-methoxy-1,4-benzoquinone -> 2-Octaprenyl-3-methyl-5-hydroxy-6-methoxy-1,4-benzoquinone + H2O + NADP | cytosol | 1.14.13.- | - | -

Subsystem: Ubiquinone and other terpenoid-quinone biosynthesis